universe_archaea (cdanielmachado/carveme): Fatty Acid Degradation
Organism: an organism or community that the file does not name
10 reactions.
The model file names no subsystems; reactions are grouped by the subsystem or pathway that their identifiers have in BiGG, VMH, KEGG or MetaCyc, so a group may be only a fragment of its pathway.

- Crotonoyl-CoA + H+ + NADH → Butanoyl-CoA + NAD+ in the cytosol. Acyl-CoA dehydrogenase (butanoyl-CoA) (EC 1.3.1.44, 1.3.1.9, 1.3.99.2), no gene assigned.
- Butanoyl-CoA + NAD+ → But-2-enoyl-coa + H+ + NADH in the cytosol. BTCR, no gene assigned.
- But-2-enoyl-coa + H2O ⇌ (S)-3-Hydroxybutanoyl-CoA in the cytosol. BUTH, no gene assigned.
- (S)-3-Hydroxybutanoyl-CoA ⇌ (R)-3-Hydroxybutyryl-CoA in the cytosol. 3 hydroxyacyl CoA dehydratase  3 hydroxybutanoyl CoA, no gene assigned.
- (R)-3-Hydroxybutyryl-CoA + H2O → (R)-3-Hydroxybutanoate + CoA + H+ in the cytosol. R hydroxy acyl CoA thioesterase  C40, no gene assigned.
- (S)-3-Hydroxybutanoyl-CoA + 4 H+ → Crotonyl-CoA + H2O in the cytosol. HBCH, no gene assigned.
- H+ + Trans-Hex-2-enoyl-CoA + NADH ⇌ Hexanoyl-CoA (n-C6:0CoA) + NAD+ in the cytosol. Acyl-CoA dehydrogenase (hexanoyl-CoA) (EC 1.3.1.44), no gene assigned.
- NAD+ + Octanoyl-CoA (n-C8:0CoA) ⇌ H+ + NADH + Trans-Oct-2-enoyl-CoA in the cytosol. Acyl-CoA dehydrogenase (octanoyl-CoA) (EC 1.3.99.3), no gene assigned.
- ATP + CoA + Tetradecanoate (n-C14:0) → AMP + Diphosphate + Tetradecanoyl-CoA (n-C14:0CoA) in the cytosol. Fatty acid  CoA ligase  tetradecanoate, no gene assigned.
- NAD+ + Tetradecanoyl-CoA (n-C14:0CoA) ⇌ H+ + NADH + Trans-Tetradec-2-enoyl-CoA in the cytosol. Acyl-CoA dehydrogenase (tetradecanoyl-CoA) (EC 1.3.99.3), no gene assigned.